Organism: Rattus norvegicus
Category: Metabolic

## Description
A triglyceride (TG, triacylglycerol, TAG, or triacylglyceride) is an ester derived from glycerol and three fatty acids. Triglycerides are the main constituents of body fat in humans and other animals, as well as vegetable fat. They are also present in the blood to enable the bidirectional transference of adipose fat and blood glucose from the liver, and are a major component of human skin oils (Wikipedia). De novo biosynthesis of triglycerides is also known as the phosphatidic acid pathway, and it is mainly associated with the liver and adipose tissue. All membrane-localized enzymes are coloured dark green in the image. First, dihydroxyacetone phosphate (or glycerone phosphate) from glycolysis is used by the cytosolic enzyme glycerol-3-phosphate dehydrogenase [NAD(+)] to synthesize sn-glycerol 3-phosphate. Second, the mitochondrial outer membrane enzyme glycerol-3-phosphate acyltransferase esterifies an acyl-group to the sn-1 position of sn-glycerol 3-phosphate to form 1-acyl-sn-glycerol 3-phosphate (lysophosphatidic acid or LPA). The next three steps are localized to the endoplasmic reticulum membrane. The enzyme 1-acyl-sn-glycerol-3-phosphate acyltransferase converts LPA into phosphatidic acid (1,2-diacyl-sn-glycerol 3-phosphate) by esterifying an acyl-group to the sn-2 position of the glycerol backbone. Next, magnesium-dependent phosphatidate phosphatase catalyzes the conversion of phosphatidic acid into diacylglycerol. Last, the enzyme diacylglycerol O-acyltransferase synthesizes triacylglycerol from diacylglycerol and a fatty acyl-CoA.

## Reactions and transport
1. NADH + Dihydroxyacetone phosphate + Hydrogen Ion => NAD + Glycerol 3-phosphate; enzyme: Glycerol-3-phosphate dehydrogenase [NAD(+)], cytoplasmic (Gpd1l)
2. Isoheneicosanoyl-CoA + Glycerol 3-phosphate => Coenzyme A + LPA(i-21:0/0:0); enzyme: Glycerol-3-phosphate acyltransferase 2, mitochondrial (Gpat2)
3. Transport: LPA(i-21:0/0:0) [Mitochondrial Outer Membrane] => LPA(i-21:0/0:0) [Endoplasmic Reticulum Membrane]
4. Isoheneicosanoyl-CoA + LPA(i-21:0/0:0) => Coenzyme A + PA(i-21:0/i-21:0); enzyme: 1-acylglycerol-3-phosphate O-acyltransferase 1
5. Water + PA(i-21:0/i-21:0) => DG(i-21:0/i-21:0/0:0) + Phosphate; enzyme: Lipin 2
6. DG(i-21:0/i-21:0/0:0) + Isodocosanoyl-CoA => TG(i-21:0/i-21:0/i-22:0) + Coenzyme A; enzyme: Diacylglycerol O-acyltransferase (Dgat1)

## Linked pathways
Glycolysis via Dihydroxyacetone phosphate

## Proteins
Glycerol-3-phosphate dehydrogenase [NAD(+)] (Gpd1l, D3ZAP9); Glycerol-3-phosphate acyltransferase 2, mitochondrial (Gpat2, D3ZI76); 1-acylglycerol-3-phosphate O-acyltransferase 1; Lipin 2; Diacylglycerol O-acyltransferase 1 (Dgat1, Q9ERM3)

## Metabolites
Coenzyme A; DG(i-21:0/i-21:0/0:0); Dihydroxyacetone phosphate; Glycerol 3-phosphate; Hydrogen Ion; Isodocosanoyl-CoA; Isoheneicosanoyl-CoA; LPA(i-21:0/0:0); NAD; NADH; PA(i-21:0/i-21:0); Phosphate; TG(i-21:0/i-21:0/i-22:0); Water

Pathway: De Novo Triacylglycerol Biosynthesis TG(i-21:0/i-21:0/i-22:0) (SMP0107775, PW108816)